Glycine, serine and threonine metabolism - Devosia sp. MC521
KEGG pathway devo00260
Organism: Devosia sp. MC521 (Prokaryotes > Bacteria > Alphaproteobacteria > Devosia)
The steps and any description are KEGG's general ones. This genome's genes are matched to them by orthology.
Class: Metabolism > Amino acid metabolism

Serine is derived from 3-phospho-D-glycerate, an intermediate of glycolysis, and glycine is derived from serine. Threonine is an essential amino acid, which animals cannot synthesize. In bacteria and plants, threonine is derived from aspartate.

## Serine biosynthesis, glycerate-3P => serine (module M00020, complete in this genome)
Step 1: 3-Phospho-D-glycerate <=> 3-Phosphonooxypyruvate. 3-Phospho-D-glycerate + NAD+ <=> 3-Phosphonooxypyruvate + NADH + H+ (R01513, EC 1.1.1.95). Catalysed by D-3-phosphoglycerate dehydrogenase / 2-oxoglutarate reductase: H4N61_14625.
Step 2: 3-Phosphonooxypyruvate <=> O-Phospho-L-serine. O-Phospho-L-serine + 2-Oxoglutarate <=> 3-Phosphonooxypyruvate + L-Glutamate (R04173, EC 2.6.1.52). Catalysed by phosphoserine aminotransferase: H4N61_14620.
Step 3: O-Phospho-L-serine => L-Serine. O-Phospho-L-serine + H2O <=> L-Serine + Orthophosphate (R00582, EC 3.1.3.3). Catalysed by phosphoserine phosphatase: serB (H4N61_11710).

## Glycine cleavage system (module M00621, complete in this genome)
Step 1: Glycine + Lipoylprotein <=> [Protein]-S8-aminomethyldihydrolipoyllysine + CO2 (R03425, EC 1.4.4.2). Catalysed by glycine cleavage system P protein (glycine dehydrogenase) subunit 1: gcvPA (H4N61_02425); glycine cleavage system P protein (glycine dehydrogenase) subunit 2: gcvPB (H4N61_02420).
Step 2: [Protein]-S8-aminomethyldihydrolipoyllysine + Tetrahydrofolate <=> Dihydrolipoylprotein + 5,10-Methylenetetrahydrofolate + Ammonia (R04125, EC 2.1.2.10). Catalysed by glycine cleavage system T protein (aminomethyltransferase): gcvT (H4N61_02435).
Step 3: Dihydrolipoylprotein => Lipoylprotein. Dihydrolipoylprotein + NAD+ <=> Lipoylprotein + NADH + H+ (R03815, EC 1.8.1.4). Catalysed by dihydrolipoyl dehydrogenase: lpdA (H4N61_08260), H4N61_13435.
Step 4: From the substrate of step 2: Glycine + Tetrahydrofolate => Ammonia + 5,10-Methylenetetrahydrofolate. Glycine + Tetrahydrofolate + NAD+ <=> 5,10-Methylenetetrahydrofolate + Ammonia + CO2 + NADH + H+ (R01221, EC 1.4.1.27). Catalysed by glycine cleavage system P protein (glycine dehydrogenase) subunit 1: gcvPA; glycine cleavage system P protein (glycine dehydrogenase) subunit 2: gcvPB; dihydrolipoyl dehydrogenase: lpdA, H4N61_13435; glycine cleavage system T protein (aminomethyltransferase): gcvT; glycine cleavage system H protein: gcvH (H4N61_02430).

## Threonine biosynthesis, aspartate => homoserine => threonine (module M00018, partly present)
Step 1: L-Aspartate => 4-Phospho-L-aspartate. ATP + L-Aspartate <=> ADP + 4-Phospho-L-aspartate (R00480, EC 2.7.2.4). Catalysed by aspartate kinase: H4N61_15340.
Step 2: 4-Phospho-L-aspartate => L-Aspartate 4-semialdehyde. L-Aspartate 4-semialdehyde + Orthophosphate + NADP+ <=> 4-Phospho-L-aspartate + NADPH + H+ (R02291, EC 1.2.1.11). Catalysed by aspartate-semialdehyde dehydrogenase: H4N61_16650.
Step 3: L-Aspartate 4-semialdehyde <=> L-Homoserine. L-Homoserine + NAD+ <=> L-Aspartate 4-semialdehyde + NADH + H+ (R01773, EC 1.1.1.3). Catalysed by homoserine dehydrogenase: H4N61_06135. Alternatively: L-Homoserine + NADP+ <=> L-Aspartate 4-semialdehyde + NADPH + H+ (R01775, EC 1.1.1.3). Catalysed by homoserine dehydrogenase: H4N61_06135.
Step 4: L-Homoserine => O-Phospho-L-homoserine. Reaction R01771. No gene is listed for this step.
Step 5: O-Phospho-L-homoserine => L-Threonine. O-Phospho-L-homoserine + H2O <=> L-Threonine + Orthophosphate (R01466, EC 4.2.3.1). Catalysed by threonine synthase: H4N61_02380.

## Further reactions
  Glycine <=> L-Serine. 5,10-Methylenetetrahydrofolate + Glycine + H2O <=> Tetrahydrofolate + L-Serine (R00945, EC 2.1.2.1). Catalysed by glycine hydroxymethyltransferase: H4N61_05950.
  L-Serine => Pyruvate. L-Serine <=> Pyruvate + Ammonia (R00220, EC 4.3.1.17, 4.3.1.19). Catalysed by L-serine dehydratase: H4N61_09755; threonine dehydratase: ilvA (H4N61_14040).
  L-Threonine <=> Glycine. L-Threonine <=> Glycine + Acetaldehyde (R00751, EC 4.1.2.48). Catalysed by threonine aldolase: ltaE (H4N61_12545).
  Glycine => 5-Aminolevulinate. Succinyl-CoA + Glycine <=> 5-Aminolevulinate + CoA + CO2 (R00830, EC 2.3.1.37). Catalysed by 5-aminolevulinate synthase: hemA (H4N61_01720).
  Glycine <=> L-Allothreonine. L-Allothreonine <=> Glycine + Acetaldehyde (R06171, EC 4.1.2.48). Catalysed by threonine aldolase: ltaE.
  L-Allothreonine => L-2-Amino-3-oxobutanoic acid. L-Allothreonine + NADP+ <=> L-2-Amino-3-oxobutanoic acid + NADPH + H+ (R10851, EC 1.1.1.381). Catalysed by 3-hydroxy acid dehydrogenase / malonic semialdehyde reductase: H4N61_13560.
  L-Threonine => 2-Oxobutanoate. L-Threonine <=> 2-Oxobutanoate + Ammonia (R00996, EC 4.3.1.19). Catalysed by threonine dehydratase: ilvA.
  L-Serine <=> D-Serine (R00589, EC 5.1.1.10). Catalysed by amino-acid racemase: H4N61_16530.
  L-Serine => L-Tryptophan. L-Serine + Indoleglycerol phosphate <=> L-Tryptophan + D-Glyceraldehyde 3-phosphate + H2O (R02722, EC 4.2.1.20). Catalysed by tryptophan synthase alpha chain: H4N61_17845; tryptophan synthase beta chain: trpB (H4N61_17840).
  D-Glycerate <=> Hydroxypyruvate. D-Glycerate + NAD+ <=> Hydroxypyruvate + NADH + H+ (R01388, EC 1.1.1.81). Catalysed by glyoxylate/hydroxypyruvate reductase: H4N61_01585.
  D-Glycerate <=> Hydroxypyruvate. D-Glycerate + NADP+ <=> Hydroxypyruvate + NADPH + H+ (R01392, EC 1.1.1.79, 1.1.1.81). Catalysed by glyoxylate/hydroxypyruvate reductase: H4N61_01585.
  D-Glycerate => 2-Phospho-D-glycerate. D-Glycerate + ATP <=> 2-Phospho-D-glycerate + ADP (R08572, EC 2.7.1.165). Catalysed by glycerate 2-kinase: H4N61_00680.
  2-Phospho-D-glycerate <=> 3-Phospho-D-glycerate (R01518, EC 5.4.2.11). Catalysed by 2,3-bisphosphoglycerate-dependent phosphoglycerate mutase: H4N61_17385.

## Modules complete in this genome
  Serine biosynthesis, glycerate-3P => serine (M00020)
  Glycine cleavage system (M00621)
